Pathway: Pentose phosphate pathway - Wolbachia endosymbiont of Zaprionus tsacasi
KEGG pathway wezt00030
Organism: Wolbachia endosymbiont of Zaprionus tsacasi (Prokaryotes > Bacteria > Alphaproteobacteria > Wolbachia)
Projected from a reference pathway through KEGG orthologs, so not all of it need apply to this organism.
Only part of this genome's gene assignments is listed here.
Class: Metabolism > Carbohydrate metabolism

Pentose phosphate pathway, non-oxidative phase, fructose-6P => ribose-5P (module M00007, partly present)
1) D-Fructose 6-phosphate + D-Glyceraldehyde 3-phosphate <=> D-Erythrose 4-phosphate + D-Xylulose 5-phosphate (R01067, EC 2.2.1.1). Catalysed by transketolase: tkt (R0F63_06030).
2) D-Erythrose 4-phosphate + D-Fructose 6-phosphate <=> Sedoheptulose 7-phosphate + D-Glyceraldehyde 3-phosphate. Sedoheptulose 7-phosphate + D-Glyceraldehyde 3-phosphate <=> D-Erythrose 4-phosphate + D-Fructose 6-phosphate (R08575, EC 2.2.1.2). Catalysed by transaldolase: fsa (R0F63_05175).
3) Sedoheptulose 7-phosphate + D-Glyceraldehyde 3-phosphate <=> D-Ribose 5-phosphate + D-Xylulose 5-phosphate (R01641, EC 2.2.1.1). Catalysed by transketolase: tkt.
4) D-Xylulose 5-phosphate <=> D-Ribulose 5-phosphate. D-Ribulose 5-phosphate <=> D-Xylulose 5-phosphate (R01529, EC 5.1.3.1). Catalysed by ribulose-phosphate 3-epimerase: rpe (R0F63_00315).
5) D-Ribulose 5-phosphate <=> D-Ribose 5-phosphate. Reaction R01056.

Further reactions
- D-Fructose 1,6-bisphosphate => D-Fructose 6-phosphate. D-Fructose 1,6-bisphosphate + H2O <=> D-Fructose 6-phosphate + Orthophosphate (R00762, EC 3.1.3.11). Catalysed by fructose-1,6-bisphosphatase II: glpX (R0F63_05950).
